One subsystem of AGORA2 Staphylococcus aureus M1520, a genome-scale metabolic model of Staphylococcus aureus M1520, version 2.01: 6 reactions and 7 genes.

1. N-acetylglutamate synthase, EC 2.3.1.1
   Acetyl-CoA + L-glutamate → N-acetyl-L-glutamate(2-) + Coenzyme A + proton  (cytosol)
   Genes: 1158498.3.718_19_1.peg or 1158498.3.718_19_1.peg

2. Acetylornithine deacetylase, reversible, EC 3.5.1.14, 3.5.1.16
   N(2)-acetyl-L-ornithine + Water ⇌ Acetate + Ornithine  (cytosol)
   Genes: 1158498.3.1364_8.peg or 1158498.3.720.peg

3. ornithine carbamoyltransferase, EC 2.1.3.3
   Carbamoyl phosphate + Ornithine ⇌ L-citrulline + proton + hydrogenphosphate  (cytosol)
   Genes: 1158498.3.1569_21.peg or 1158498.3.463_21.peg

4. N-acetyl-g-glutamyl-phosphate reductase, EC 1.2.1.38
   2-acetamido-5-oxopentanoate + Nicotinamide adenine dinucleotide phosphate + hydrogenphosphate ⇌ N-acetyl-L-gamma-glutamyl phosphate(3-) + proton + Nicotinamide adenine dinucleotide phosphate - reduced  (cytosol)
   Genes: 1158498.3.717.peg

5. Arginase, EC 3.5.3.1
   L-arginine + Water → Ornithine + Urea  (cytosol)
   Genes: UEC_RS17040

6. Spermidine Synthase, EC 2.5.1.16
   S-Adenosylmethioninamine + Putrescine → 5-Methylthioadenosine + proton + Spermidine  (cytosol)

Genes: 1158498.3.718_19_1.peg, 1158498.3.1364_8.peg, 1158498.3.720.peg, 1158498.3.717.peg, UEC_RS17040, 1158498.3.1569_21.peg, 1158498.3.463_21.peg

Subsystem: Urea cycle